Cardiolipin Biosynthesis CL(i-12:0/i-18:0/a-21:0/i-16:0)[rac] (PW551041)

Organism: Mus musculus
Category: Metabolic
Propagated by homology from PW480835

Description:
Cardiolipin (CL) is an important component of the inner mitochondrial membrane where it constitutes about 20% of the total lipid composition. It is essential for the optimal function of numerous enzymes that are involved in mitochondrial energy metabolism (Wikipedia). Cardiolipin biosynthesis occurs mainly in the mitochondria, but there also exists an alternative synthesis route for CDP-diacylglycerol that takes place in the endoplasmic reticulum. This second route may supplement this pathway. All membrane-localized enzymes are coloured dark green in the image. First, dihydroxyacetone phosphate (or glycerone phosphate) from glycolysis is used by the cytosolic enzyme glycerol-3-phosphate dehydrogenase [NAD(+)] to synthesize sn-glycerol 3-phosphate. Second, the mitochondrial outer membrane enzyme glycerol-3-phosphate acyltransferase esterifies an acyl-group to the sn-1 position of sn-glycerol 3-phosphate to form 1-acyl-sn-glycerol 3-phosphate (lysophosphatidic acid or LPA). Third, the enzyme 1-acyl-sn-glycerol-3-phosphate acyltransferase converts LPA into phosphatidic acid (PA or 1,2-diacyl-sn-glycerol 3-phosphate) by esterifying an acyl-group to the sn-2 position of the glycerol backbone. PA is then transferred to the inner mitochondrial membrane to continue cardiolipin synthesis. Fourth, magnesium-dependent phosphatidate cytidylyltransferase catalyzes the conversion of PA into CDP-diacylglycerol. Fifth, CDP-diacylglycerol--glycerol-3-phosphate 3-phosphatidyltransferase synthesizes phosphatidylglycerophosphate (PGP). Sixth, phosphatidylglycerophosphatase and protein-tyrosine phosphatase dephosphorylates PGP to form phosphatidylglycerol (PG). Last, cardiolipin synthase catalyzes the synthesis of cardiolipin by transferring a phosphatidyl group from a second CDP-diacylglycerol to PG. It requires a divalent metal cation cofactor.

Reactions among these elements:
1. Dihydroxyacetone phosphate + NADH => Glycerol 3-phosphate + NAD; catalyst: Glycerol-3-phosphate dehydrogenase [NAD(+)], cytoplasmic (Gpd1)
2. Isododecanoyl-CoA + Glycerol 3-phosphate => Coenzyme A + LysoPA(i-12:0/0:0); catalyst: Glycerol-3-phosphate acyltransferase
3. LysoPA(i-12:0/0:0) + Isooctadecanoyl-CoA => PA(i-12:0/i-18:0) + Coenzyme A; catalyst: 1-Acyl-sn-glycerol-3-phosphate acyltransferase epsilon
4. Cytidine triphosphate + PA(i-12:0/i-18:0) => Pyrophosphate + CDP-DG(i-12:0/i-18:0); catalyst: Phosphatidate cytidylyltransferase 2
5. CDP-DG(i-12:0/i-18:0) + Glycerol 3-phosphate => PGP(i-12:0/i-18:0) + Cytidine monophosphate; catalyst: CDP-diacylglycerol--glycerol-3-phosphate 3-phosphatidyltransferase, mitochondrial

Proteins:
Glycerol-3-phosphate dehydrogenase [NAD(+)], cytoplasmic (Gpd1, P13707); Glycerol-3-phosphate dehydrogenase [NAD(+)], cytoplasmic (Gpd1, Q5DTS5); 1-Acyl-sn-glycerol-3-phosphate acyltransferase epsilon (Agpat5, Q9D1E8); 1-acyl-sn-glycerol-3-phosphate acyltransferase epsilon (Agpat5, Q8CGN6); Phosphatidate cytidylyltransferase 2 (Cds2, Q99L43); Phosphatidate cytidylyltransferase 2 (Cds2, Q6NSU1); CDP-diacylglycerol--glycerol-3-phosphate 3-phosphatidyltransferase, mitochondrial (Pgs1, Q8BHF7); CDP-diacylglycerol--glycerol-3-phosphate 3-phosphatidyltransferase, mitochondrial (Pgs1, Q8R4R7); Phosphatidylglycerophosphatase and protein-tyrosine phosphatase 1 (Ptpmt1, Q66GT5); Phosphatidylglycerophosphatase and protein-tyrosine phosphatase 1 (Ptpmt1, Q9D622); Glycerol-3-phosphate acyltransferase; Cardiolipin synthase

Genes in the diagram:
Gpam, Crls1

Metabolites:
CDP-DG(a-21:0/i-16:0); CDP-DG(i-12:0/i-18:0); Coenzyme A; Cytidine monophosphate; Cytidine triphosphate; Dihydroxyacetone phosphate; Glycerol 3-phosphate; Hydrogen Ion; Isododecanoyl-CoA; Isooctadecanoyl-CoA; LysoPA(i-12:0/0:0); NAD; NADH; PA(i-12:0/i-18:0); PG(16:0/16:0); PGP(i-12:0/i-18:0); Phosphate; Pyrophosphate; Water